A KEGG organism pathway
Organism: Corynebacterium pseudotuberculosis CS_10 (Prokaryotes > Bacteria > Actinomycetota > Corynebacterium)
The steps and any description are KEGG's general ones. This genome's genes are matched to them by orthology.

## Genes
CPTB_00270: Transcription-repair coupling factor [K03723; EC 5.6.2.4]
CPTB_00025: Excinuclease ABC subunit A [K03701]
CPTB_00030: Excinuclease ABC subunit B [K03702]
CPTB_02079: Excinuclease ABC subunit C [K03703]
CPTB_00339: ATP-dependent DNA helicase UvrD/PcrA [K03657; EC 5.6.2.4]
CPTB_00438: ATP-dependent DNA helicase UvrD/PcrA, actinomycete -like protein [K03657; EC 5.6.2.4]
CPTB_00441: ATP-dependent DNA helicase [K03657; EC 5.6.2.4]
CPTB_00036: DNA polymerase I [K02335; EC 2.7.7.7]
CPTB_00106: DNA ligase [K01972; EC 6.5.1.2]
CPTB_00392: DNA repair helicase [K10843; EC 5.6.2.4]

Name of this pathway: Nucleotide excision repair - Corynebacterium pseudotuberculosis CS_10
KEGG pathway cpsu03420
Class: Genetic Information Processing > Replication and repair
